AGORA2 Escherichia coli KTE222: Glutamate metabolism
Organism: Escherichia coli KTE222
13 reactions and 23 genes.

1. D-Glutamate hydro-lyase (cyclizing) (GLUHL)
   D-Glutamate <-> 5-Oxo-D-proline + H2O  (cytosol)
   Genes: A17I_RS22400

2. glutamate racemase (GLUR), EC 5.1.1.3
   D-Glutamate <-> L-glutamate  (cytosol)
   Genes: 1181768.3.1449.peg
   MetaNetX MNXR31606

3. 4-aminobutyrate transaminase (ABTAr), EC 2.6.1.19
   4-Aminobutanoate + 2-Oxoglutarate <-> L-glutamate + Succinic semialdehyde  (cytosol)
   Genes: A17I_RS07050 or A17I_RS22185
   MetaNetX MNXR30569

4. L-Alanine Transaminase (ALATA_L), EC 2.6.1.2
   2-Oxoglutarate + L-alanine <-> L-glutamate + Pyruvate  (cytosol)
   Genes: 1181768.3.4405.peg
   Rhea 19456; KEGG R00258; MetaNetX MNXR95698

5. ATP:L-glutamate 1-phosphotransferase (G1PT)
   ATP + L-glutamate + H+ <-> ADP + L-Glutamyl 1-phosphate  (cytosol)
   Genes: A17I_RS20825 or WP_000111269.1

6. Glutamine Synthetase (GLNS), EC 6.3.1.2
   ATP + L-glutamate + Ammonium -> ADP + L-glutamine + H+ + phosphate  (cytosol)
   Genes: 1181768.3.1344_18.peg
   Rhea 16172; KEGG R00253; MetaNetX MNXR100024

7. glutaminase (GLUN), EC 1.4.1.13, 1.4.7.1, 3.5.1.2, 3.5.1.38, 4.3.3.6, 6.3.4.2, 6.3.5.2, 6.3.5.4, 6.3.5.5
   L-glutamine + H2O -> L-glutamate + Ammonium  (cytosol)
   Genes: 1181768.3.2442.peg or 1181768.3.3472.peg
   Rhea 15892; KEGG R00256; MetaNetX MNXR100030

8. Glutamate Decarboxylase (GLUDC), EC 4.1.1.15
   L-glutamate + H+ -> 4-Aminobutanoate + CO2  (cytosol)
   Genes: (A17I_RS05955 or A17I_RS17865) or (WP_001295380.1 or WP_000978682.1)
   Rhea 17788; KEGG R00261; MetaNetX MNXR95942

9. glutamate dehydrogenase (NADP) (GLUDy), EC 1.4.1.4
   L-glutamate + H2O + NADP+ <-> 2-Oxoglutarate + H+ + NADPH + Ammonium  (cytosol)
   Genes: 1181768.3.3823_8.peg
   MetaNetX MNXR82980

10. L-Glutamate:NADP+ oxidoreductase (transaminating) (GLUOX), EC 1.4.1.13
   2 L-glutamate + NADP+ <-> 2-Oxoglutarate + L-glutamine + H+ + NADPH  (cytosol)
   Genes: (A17I_RS19280 or A17I_RS22340) and A17I_RS19285
   MetaNetX MNXR31609

11. glutamate synthase (NADH2) (GLUSx), EC 1.4.1.13
   2-Oxoglutarate + L-glutamine + H+ + NADH -> 2 L-glutamate + NAD+  (cytosol)
   Genes: 1181768.3.312_2.peg or 1181768.3.4558_2.peg or 1181768.3.679_1.peg or 1181768.3.680_2.peg
   MetaNetX MNXR31608

12. 1-pyrroline-5-carboxylate dehydrogenase (P5CD), EC 1.5.1.12
   1-Pyrroline-5-carboxylate + 2 H2O + NAD+ -> L-glutamate + H+ + NADH  (cytosol)
   Genes: A17I_RS08335
   MetaNetX MNXR69619

13. 1-pyrroline-5-carboxylate dehydrogenase (PUTA3), EC 1.5.1.12
   L-Glutamate 5-semialdehyde + H2O + NAD+ -> L-glutamate + 2 H+ + NADH  (cytosol)
   Genes: A17I_RS08335
   MetaNetX MNXR32297

Genes: A17I_RS07050, A17I_RS22185, 1181768.3.4405.peg, A17I_RS20825, WP_000111269.1, 1181768.3.1344_18.peg, A17I_RS05955, A17I_RS17865, WP_001295380.1, WP_000978682.1, 1181768.3.3823_8.peg, A17I_RS22400, 1181768.3.2442.peg, 1181768.3.3472.peg, A17I_RS19280, A17I_RS22340, A17I_RS19285, 1181768.3.1449.peg, 1181768.3.312_2.peg, 1181768.3.4558_2.peg, 1181768.3.679_1.peg, 1181768.3.680_2.peg, A17I_RS08335